Fatty acid synthesis in Actinomyces naeslundii str Howell 279
Subsystem of AGORA2 Actinomyces naeslundii str Howell 279, a genome-scale metabolic model of Actinomyces naeslundii str Howell 279, version 2.01. It holds 105 reactions and 8 genes.

reaction | equation | compartment | EC | gene rule | PMID
3-oxoacyl-[acyl-carrier-protein] synthase (n-C12:1) | cis-dec-3-enoyl-[acyl-carrier protein] (n-C10:1) + H+ + Malonyl-[acyl-carrier protein] => 3-oxo-cis-dodec-5-enoyl-[acyl-carrier protein] + acyl carrier protein + CO2 | cytosol | 2.3.1.41 | - | -
3-oxoacyl-[acyl-carrier-protein] synthase (n-C14:1) | cis-dodec-5-enoyl-[acyl-carrier protein] (n-C12:1) + H+ + Malonyl-[acyl-carrier protein] => 3-oxo-cis-myristol-7-eoyl-[acyl-carrier protein] + acyl carrier protein + CO2 | cytosol | 2.3.1.41 | - | -
3-oxoacyl-[acyl-carrier-protein] synthase (n-C16:1) | H+ + Malonyl-[acyl-carrier protein] + cis-tetradec-7-enoyl-[acyl-carrier protein] (n-C14:1) => 3-oxo-cis-palm-9-eoyl-[acyl-carrier protein] + acyl carrier protein + CO2 | cytosol | 2.3.1.41 | - | -
3-oxoacyl-[acyl-carrier-protein] synthase (n-C18:1) | H+ + cis-hexadec-9-enoyl-[acyl-carrier protein] (n-C16:1) + Malonyl-[acyl-carrier protein] => 3-oxo-cis-vacc-11-enoyl-[acyl-carrier protein] + acyl carrier protein + CO2 | cytosol | 2.3.1.41 | - | -
2-methylpropionyl-ACPmalonyl-[acyl-carrier-protein] C-acyltransferase (decarboxylating) | 2-methylpropionyl-ACP,isobutyryl-ACP + H+ + Malonyl-[acyl-carrier protein] => 4-methyl-3-oxo-pentanoyl-ACP + acyl carrier protein + CO2 | cytosol | 2.3.1.41 | g.24325.CDS.1874 and unknown gene | -
4-methyl-3-oxo-pentanoyl-ACPNADP+ oxidoreductase | 4-methyl-3-oxo-pentanoyl-ACP + H+ + NADPH <=> 4-methyl-3-hydroxy-pentanoyl-ACP + NADP+ | cytosol | 1.1.1.100 | g.24325.CDS.926 or g.24325.CDS.2202 | -
3-methylbutanoyl-ACPmalonyl-[acyl-carrier-protein] C-acyltransferase (decarboxylating) | 3-methylbutanoyl-ACP,isovaleryl-ACP + H+ + Malonyl-[acyl-carrier protein] => 5-methyl-3-oxo-hexanoyl-ACP + acyl carrier protein + CO2 | cytosol | 2.3.1.41 | g.24325.CDS.1874 and unknown gene | -
5-methyl-3-oxo-hexanoyl-ACPNADP+ oxidoreductase | 5-methyl-3-oxo-hexanoyl-ACP + H+ + NADPH <=> 5-methyl-3-hydroxy-hexanoyl-ACP + NADP+ | cytosol | 1.1.1.100 | g.24325.CDS.2202 or g.24325.CDS.926 | -
5-methyl-3-hydroxy-hexanoyl-ACP hydro-lyase | 5-methyl-3-hydroxy-hexanoyl-ACP => 5-methyl-trans-hex-2-enoyl-ACP + H2O | cytosol | 4.2.1.59 | - | -
5-methyl-trans-hex-2-enoyl-ACPNAD+ oxidoreductase (A-specific) | 5-methyl-trans-hex-2-enoyl-ACP + H+ + NADH => 5-methyl-hexanoyl-ACP + NAD+ | cytosol | 1.3.1.9 | g.24325.CDS.151 | -
5-methyl-hexanoyl-ACPmalonyl-[acyl-carrier-protein] C-acyltransferase (decarboxylating) | 5-methyl-hexanoyl-ACP + H+ + Malonyl-[acyl-carrier protein] => 7-methyl-3-oxo-octanoyl-ACP + acyl carrier protein + CO2 | cytosol | 2.3.1.41 | g.24325.CDS.1874 and unknown gene | -
7-methyl-3-oxo-octanoyl-ACPNADP+ oxidoreductase | 7-methyl-3-oxo-octanoyl-ACP + H+ + NADPH <=> 7-methyl-3-hydroxy-octanoyl-ACP + NADP+ | cytosol | 1.1.1.100 | g.24325.CDS.2202 or g.24325.CDS.926 | -
7-methyl-3-hydroxy-octanoyl-ACP hydro-lyase | 7-methyl-3-hydroxy-octanoyl-ACP => 7-methyl-trans-oct-2-enoyl-ACP + H2O | cytosol | 4.2.1.59 | - | -
7-methyl-trans-oct-2-enoyl-ACPNAD+ oxidoreductase (A-specific) | 7-methyl-trans-oct-2-enoyl-ACP + H+ + NADH => 7-methyl-octanoyl-ACP + NAD+ | cytosol | 1.3.1.9 | g.24325.CDS.151 | -
7-methyl-octanoyl-ACPmalonyl-[acyl-carrier-protein] C-acyltransferase (decarboxylating) | 7-methyl-octanoyl-ACP + H+ + Malonyl-[acyl-carrier protein] => 9-methyl-3-oxo-decanoyl-ACP + acyl carrier protein + CO2 | cytosol | 2.3.1.41 | g.24325.CDS.1874 and unknown gene | -
9-methyl-3-oxo-decanoyl-ACPNADP+ oxidoreductase | 9-methyl-3-oxo-decanoyl-ACP + H+ + NADPH <=> 9-methyl-3-hydroxy-decanoyl-ACP + NADP+ | cytosol | 1.1.1.100 | g.24325.CDS.926 or g.24325.CDS.2202 | -
9-methyl-3-hydroxy-decanoyl-ACP hydro-lyase | 9-methyl-3-hydroxy-decanoyl-ACP => 9-methyl-trans-dec-2-enoyl-ACP + H2O | cytosol | 4.2.1.59 | - | -
9-methyl-trans-dec-2-enoyl-ACPNAD+ oxidoreductase (A-specific) | 9-methyl-trans-dec-2-enoyl-ACP + H+ + NADH => 9-methyl-decanoyl-ACP + NAD+ | cytosol | 1.3.1.9 | g.24325.CDS.151 | -
9-methyl-decanoyl-ACPmalonyl-[acyl-carrier-protein] C-acyltransferase (decarboxylating) | 9-methyl-decanoyl-ACP + H+ + Malonyl-[acyl-carrier protein] => 11-methyl-3-oxo-dodecanoyl-ACP + acyl carrier protein + CO2 | cytosol | 2.3.1.41 | g.24325.CDS.1874 and unknown gene | -
11-methyl-3-oxo-dodecanoyl-ACPNADP+ oxidoreductase | 11-methyl-3-oxo-dodecanoyl-ACP + H+ + NADPH <=> 11-methyl-3-hydroxy-dodecanoyl-ACP + NADP+ | cytosol | 1.1.1.100 | g.24325.CDS.2202 or g.24325.CDS.926 | -
11-methyl-3-hydroxy-dodecanoyl-ACP hydro-lyase | 11-methyl-3-hydroxy-dodecanoyl-ACP => 11-methyl-trans-dodec-2-enoyl-ACP + H2O | cytosol | 4.2.1.59 | - | -
11-methyl-trans-dodec-2-enoyl-ACPNAD+ oxidoreductase (A-specific) | 11-methyl-trans-dodec-2-enoyl-ACP + H+ + NADH => 11-methyl-dodecanoyl-ACP + NAD+ | cytosol | 1.3.1.9 | g.24325.CDS.151 | -
11-methyl-dodecanoyl-ACPmalonyl-[acyl-carrier-protein] C-acyltransferase (decarboxylating) | 11-methyl-dodecanoyl-ACP + H+ + Malonyl-[acyl-carrier protein] => 13-methyl-3-oxo-tetra-decanoyl-ACP + acyl carrier protein + CO2 | cytosol | 2.3.1.41 | unknown gene and g.24325.CDS.1874 | -
13-methyl-3-oxo-tetra-decanoyl-ACPNADP+ oxidoreductase | 13-methyl-3-oxo-tetra-decanoyl-ACP + H+ + NADPH <=> 13-methyl-3-hydroxy-tetra-decanoyl-ACP + NADP+ | cytosol | 1.1.1.100 | g.24325.CDS.926 or g.24325.CDS.2202 | -
13-methyl-3-hydroxy-tetra-decanoyl-ACP hydro-lyase | 13-methyl-3-hydroxy-tetra-decanoyl-ACP => 13-methyl-trans-tetra-dec-2-enoyl-ACP + H2O | cytosol | 4.2.1.59 | - | -
13-methyl-trans-tetra-dec-2-enoyl-ACPNAD+ oxidoreductase (A-specific) | 13-methyl-trans-tetra-dec-2-enoyl-ACP + H+ + NADH => 13-methyl-tetra-decanoyl-ACP + NAD+ | cytosol | 1.3.1.9 | g.24325.CDS.151 | -
13-methyl-tetra-decanoyl-ACPmalonyl-[acyl-carrier-protein] C-acyltransferase (decarboxylating) | 13-methyl-tetra-decanoyl-ACP + H+ + Malonyl-[acyl-carrier protein] => 15-methyl-3-oxo-hexa-decanoyl-ACP + acyl carrier protein + CO2 | cytosol | 2.3.1.41 | g.24325.CDS.1874 and unknown gene | -
15-methyl-3-oxo-hexa-decanoyl-ACPNADP+ oxidoreductase | 15-methyl-3-oxo-hexa-decanoyl-ACP + H+ + NADPH <=> 15-methyl-3-hydroxy-hexa-decanoyl-ACP + NADP+ | cytosol | 1.1.1.100 | g.24325.CDS.2202 or g.24325.CDS.926 | -
15-methyl-3-hydroxy-hexa-decanoyl-ACP hydro-lyase | 15-methyl-3-hydroxy-hexa-decanoyl-ACP => 15-methyl-trans-hexa-dec-2-enoyl-ACP + H2O | cytosol | 4.2.1.59 | - | -
15-methyl-trans-hexa-dec-2-enoyl-ACPNAD+ oxidoreductase (A-specific) | 15-methyl-trans-hexa-dec-2-enoyl-ACP + H+ + NADH => 15-methyl-hexa-decanoyl-ACP + NAD+ | cytosol | 1.3.1.9 | g.24325.CDS.151 | -
4-methyl-3-oxo-hexanoyl-ACPmalonyl-[acyl-carrier-protein] C-acyltransferase (decarboxylating) | 2-methylbutanoyl-ACP,2-methylbutyryl-ACP + H+ + Malonyl-[acyl-carrier protein] => 4-methyl-3-oxo-hexanoyl-ACP + acyl carrier protein + CO2 | cytosol | 2.3.1.41 | g.24325.CDS.1874 and unknown gene | -
4-methyl-3-oxo-hexanoyl-ACPNADP+ oxidoreductase | 4-methyl-3-oxo-hexanoyl-ACP + H+ + NADPH <=> 4-methyl-3-hydroxy-hexanoyl-ACP + NADP+ | cytosol | 1.1.1.100 | g.24325.CDS.2202 or g.24325.CDS.926 | -
4-methyl-3-hydroxy-hexanoyl-ACP hydro-lyase | 4-methyl-3-hydroxy-hexanoyl-ACP => 4-methyl-trans-hex-2-enoyl-ACP + H2O | cytosol | 4.2.1.59 | - | -
4-methyl-trans-hex-2-enoyl-ACPNAD+ oxidoreductase (A-specific) | 4-methyl-trans-hex-2-enoyl-ACP + H+ + NADH => 4-methyl-hexanoyl-ACP + NAD+ | cytosol | 1.3.1.9 | g.24325.CDS.151 | -
4-methyl-hexanoyl-ACPmalonyl-[acyl-carrier-protein] C-acyltransferase (decarboxylating) | 4-methyl-hexanoyl-ACP + H+ + Malonyl-[acyl-carrier protein] => 6-methyl-3-oxo-octanoyl-ACP + acyl carrier protein + CO2 | cytosol | 2.3.1.41 | unknown gene and g.24325.CDS.1874 | -
6-methyl-3-oxo-octanoyl-ACPNADP+ oxidoreductase | 6-methyl-3-oxo-octanoyl-ACP + H+ + NADPH <=> 6-methyl-3-hydroxy-octanoyl-ACP + NADP+ | cytosol | 1.1.1.100 | g.24325.CDS.2202 or g.24325.CDS.926 | -
6-methyl-3-hydroxy-octanoyl-ACP hydro-lyase | 6-methyl-3-hydroxy-octanoyl-ACP => 6-methyl-trans-oct-2-enoyl-ACP + H2O | cytosol | 4.2.1.59 | - | -
6-methyl-trans-oct-2-enoyl-ACPNAD+ oxidoreductase (A-specific) | 6-methyl-trans-oct-2-enoyl-ACP + H+ + NADH => 6-methyl-octanoyl-ACP + NAD+ | cytosol | 1.3.1.9 | g.24325.CDS.151 | -
6-methyl-octanoyl-ACPmalonyl-[acyl-carrier-protein] C-acyltransferase (decarboxylating) | 6-methyl-octanoyl-ACP + H+ + Malonyl-[acyl-carrier protein] => 8-methyl-3-oxo-decanoyl-ACP + acyl carrier protein + CO2 | cytosol | 2.3.1.41 | unknown gene and g.24325.CDS.1874 | -
8-methyl-3-oxo-decanoyl-ACPNADP+ oxidoreductase | 8-methyl-3-oxo-decanoyl-ACP + H+ + NADPH <=> 8-methyl-3-hydroxy-decanoyl-ACP + NADP+ | cytosol | 1.1.1.100 | g.24325.CDS.926 or g.24325.CDS.2202 | -
8-methyl-3-hydroxy-decanoyl-ACP hydro-lyase | 8-methyl-3-hydroxy-decanoyl-ACP => 8-methyl-trans-dec-2-enoyl-ACP + H2O | cytosol | 4.2.1.59 | - | -
8-methyl-trans-dec-2-enoyl-ACPNAD+ oxidoreductase (A-specific) | 8-methyl-trans-dec-2-enoyl-ACP + H+ + NADH => 8-methyl-decanoyl-ACP + NAD+ | cytosol | 1.3.1.9 | g.24325.CDS.151 | -
8-methyl-decanoyl-ACPmalonyl-[acyl-carrier-protein] C-acyltransferase (decarboxylating) | 8-methyl-decanoyl-ACP + H+ + Malonyl-[acyl-carrier protein] => 10-methyl-3-oxo-dodecanoyl-ACP + acyl carrier protein + CO2 | cytosol | 2.3.1.41 | unknown gene and g.24325.CDS.1874 | -
10-methyl-3-oxo-dodecanoyl-ACPNADP+ oxidoreductase | 10-methyl-3-oxo-dodecanoyl-ACP + H+ + NADPH <=> 10-methyl-3-hydroxy-dodecanoyl-ACP + NADP+ | cytosol | 1.1.1.100 | g.24325.CDS.2202 or g.24325.CDS.926 | -
10-methyl-3-hydroxy-dodecanoyl-ACP hydro-lyase | 10-methyl-3-hydroxy-dodecanoyl-ACP => 10-methyl-trans-dodec-2-enoyl-ACP + H2O | cytosol | 4.2.1.59 | - | -
10-methyl-trans-dodec-2-enoyl-ACPNAD+ oxidoreductase (A-specific) | 10-methyl-trans-dodec-2-enoyl-ACP + H+ + NADH => 10-methyl-dodecanoyl-ACP + NAD+ | cytosol | 1.3.1.9 | g.24325.CDS.151 | -
10-methyl-dodecanoyl-ACPmalonyl-[acyl-carrier-protein] C-acyltransferase (decarboxylating) | 10-methyl-dodecanoyl-ACP + H+ + Malonyl-[acyl-carrier protein] => 12-methyl-3-oxo-tetra-decanoyl-ACP + acyl carrier protein + CO2 | cytosol | 2.3.1.41 | g.24325.CDS.1874 and unknown gene | -
12-methyl-3-oxo-tetra-decanoyl-ACPNADP+ oxidoreductase | 12-methyl-3-oxo-tetra-decanoyl-ACP + H+ + NADPH <=> 12-methyl-3-hydroxy-tetra-decanoyl-ACP + NADP+ | cytosol | 1.1.1.100 | g.24325.CDS.926 or g.24325.CDS.2202 | -
12-methyl-3-hydroxy-tetra-decanoyl-ACP hydro-lyase | 12-methyl-3-hydroxy-tetra-decanoyl-ACP => 12-methyl-trans-tetra-dec-2-enoyl-ACP + H2O | cytosol | 4.2.1.59 | - | -
12-methyl-trans-tetra-dec-2-enoyl-ACPNAD+ oxidoreductase (A-specific) | 12-methyl-trans-tetra-dec-2-enoyl-ACP + H+ + NADH => 12-methyl-tetra-decanoyl-ACP + NAD+ | cytosol | 1.3.1.9 | g.24325.CDS.151 | -
12-methyl-tetra-decanoyl-ACPmalonyl-[acyl-carrier-protein] C-acyltransferase (decarboxylating) | 12-methyl-tetra-decanoyl-ACP + H+ + Malonyl-[acyl-carrier protein] => 14-methyl-3-oxo-hexa-decanoyl-ACP + acyl carrier protein + CO2 | cytosol | 2.3.1.41 | unknown gene and g.24325.CDS.1874 | -
14-methyl-3-oxo-hexa-decanoyl-ACPNADP+ oxidoreductase | 14-methyl-3-oxo-hexa-decanoyl-ACP + H+ + NADPH <=> 14-methyl-3-hydroxy-hexa-decanoyl-ACP + NADP+ | cytosol | 1.1.1.100 | g.24325.CDS.2202 or g.24325.CDS.926 | -
14-methyl-3-hydroxy-hexa-decanoyl-ACP hydro-lyase | 14-methyl-3-hydroxy-hexa-decanoyl-ACP => 14-methyl-trans-hexa-dec-2-enoyl-ACP + H2O | cytosol | 4.2.1.59 | - | -
14-methyl-trans-hexa-dec-2-enoyl-ACPNAD+ oxidoreductase (A-specific) | 14-methyl-trans-hexa-dec-2-enoyl-ACP + H+ + NADH => 14-methyl-hexa-decanoyl-ACP + NAD+ | cytosol | 1.3.1.9 | g.24325.CDS.151 | -
enoyl-[acyl-carrier-protein] reductase (NADH) (n-C10:0) | H+ + NADH + trans-Dec-2-enoyl-[acyl-carrier protein] => Decanoyl-ACP (n-C10:0ACP) + NAD+ | cytosol | 1.3.1.9 | g.24325.CDS.151 | -
3-oxoacyl-[acyl-carrier-protein] synthase (n-C12:0) | Decanoyl-ACP (n-C10:0ACP) + H+ + Malonyl-[acyl-carrier protein] => 3-Oxododecanoyl-[acyl-carrier protein] + acyl carrier protein + CO2 | cytosol | 2.3.1.41 | g.24325.CDS.1874 and unknown gene | -
3-oxoacyl-[acyl-carrier-protein] reductase (n-C12:0) | 3-Oxododecanoyl-[acyl-carrier protein] + H+ + NADPH <=> (R)-3-Hydroxydodecanoyl-[acyl-carrier protein] + NADP+ | cytosol | 1.1.1.100 | g.24325.CDS.2202 or g.24325.CDS.926 | -
10-methyl-trans-undec-2-enoyl-ACPNAD+ oxidoreductase (A-specific) | 10-methyl-trans-undec-2-enoyl-ACP + H+ + NADH => 10-methyl-undecanoyl-ACP + NAD+ | cytosol | 1.3.1.9 | g.24325.CDS.151 | -
10-methyl-undecanoyl-ACPmalonyl-[acyl-carrier-protein] C-acyltransferase (decarboxylating) | 10-methyl-undecanoyl-ACP + H+ + Malonyl-[acyl-carrier protein] => 12-methyl-3-oxo-tridecanoyl-ACP + acyl carrier protein + CO2 | cytosol | 2.3.1.41 | unknown gene and g.24325.CDS.1874 | -
12-methyl-3-oxo-tridecanoyl-ACPNADP+ oxidoreductase | 12-methyl-3-oxo-tridecanoyl-ACP + H+ + NADPH <=> 12-methyl-3-hydroxy-tridecanoyl-ACP + NADP+ | cytosol | 1.1.1.100 | g.24325.CDS.926 or g.24325.CDS.2202 | -
enoyl-[acyl-carrier-protein] reductase (NADH) (n-C12:0) | H+ + NADH + trans-Dodec-2-enoyl-[acyl-carrier protein] => Dodecanoyl-ACP (n-C12:0ACP) + NAD+ | cytosol | 1.3.1.9 | g.24325.CDS.151 | -
3-oxoacyl-[acyl-carrier-protein] synthase (n-C14:0) | Dodecanoyl-ACP (n-C12:0ACP) + H+ + Malonyl-[acyl-carrier protein] => 3-Oxotetradecanoyl-[acyl-carrier protein] + acyl carrier protein + CO2 | cytosol | 2.3.1.41 | g.24325.CDS.1874 and unknown gene | -
3-oxoacyl-[acyl-carrier-protein] reductase (n-C14:0) | 3-Oxotetradecanoyl-[acyl-carrier protein] + H+ + NADPH <=> (R)-3-Hydroxytetradecanoyl-[acyl-carrier protein] + NADP+ | cytosol | 1.1.1.100 | g.24325.CDS.926 or g.24325.CDS.2202 | -
12-methyl-trans-tridec-2-enoyl-ACPNAD+ oxidoreductase (A-specific) | 12-methyl-trans-tridec-2-enoyl-ACP + H+ + NADH => 12-methyl-tridecanoyl-ACP + NAD+ | cytosol | 1.3.1.9 | g.24325.CDS.151 | -
12-methyl-tridecanoyl-ACPmalonyl-[acyl-carrier-protein] C-acyltransferase (decarboxylating) | 12-methyl-tridecanoyl-ACP + H+ + Malonyl-[acyl-carrier protein] => 14-methyl-3-oxo-pentadecanoyl-ACP + acyl carrier protein + CO2 | cytosol | 2.3.1.41 | unknown gene and g.24325.CDS.1874 | -
14-methyl-3-oxo-pentadecanoyl-ACPNADP+ oxidoreductase | 14-methyl-3-oxo-pentadecanoyl-ACP + H+ + NADPH <=> 14-methyl-3-hydroxy-pentadecanoyl-ACP + NADP+ | cytosol | 1.1.1.100 | g.24325.CDS.2202 or g.24325.CDS.926 | -
enoyl-[acyl-carrier-protein] reductase (NADH) (n-C14:0) | H+ + NADH + trans-Tetradec-2-enoyl-[acyl-carrier protein] => Myristoyl-ACP (n-C14:0ACP) + NAD+ | cytosol | 1.3.1.9 | g.24325.CDS.151 | -
3-oxoacyl-[acyl-carrier-protein] synthase (n-C16:0) | H+ + Malonyl-[acyl-carrier protein] + Myristoyl-ACP (n-C14:0ACP) => 3-Oxohexadecanoyl-[acyl-carrier protein] + acyl carrier protein + CO2 | cytosol | 2.3.1.41 | unknown gene and g.24325.CDS.1874 | -
3-oxoacyl-[acyl-carrier-protein] reductase (n-C16:0) | 3-Oxohexadecanoyl-[acyl-carrier protein] + H+ + NADPH <=> R-3-hydroxypalmitoyl-[acyl-carrier protein] + NADP+ | cytosol | 1.1.1.100 | g.24325.CDS.926 or g.24325.CDS.2202 | -
14-methyl-trans-pentadec-2-enoyl-ACPNAD+ oxidoreductase (A-specific) | 14-methyl-trans-pentadec-2-enoyl-ACP + H+ + NADH => 14-methyl-pentadecanoyl-ACP + NAD+ | cytosol | 1.3.1.9 | g.24325.CDS.151 | -
enoyl-[acyl-carrier-protein] reductase (NADH) (n-C16:0) | H+ + NADH + trans-Hexadec-2-enoyl-[acyl-carrier protein] => NAD+ + Palmitoyl-ACP (n-C16:0ACP) | cytosol | 1.3.1.9 | g.24325.CDS.151 | -
3-oxoacyl-[acyl-carrier-protein] synthase (n-C18:0) | H+ + Malonyl-[acyl-carrier protein] + Palmitoyl-ACP (n-C16:0ACP) => 3-Oxooctadecanoyl-[acyl-carrier protein] + acyl carrier protein + CO2 | cytosol | 2.3.1.41 | unknown gene and g.24325.CDS.1874 | -
3-oxoacyl-[acyl-carrier-protein] reductase (n-C18:0) | 3-Oxooctadecanoyl-[acyl-carrier protein] + H+ + NADPH <=> (R)-3-Hydroxyoctadecanoyl-[acyl-carrier protein] + NADP+ | cytosol | 1.1.1.100 | g.24325.CDS.926 or g.24325.CDS.2202 | -
enoyl-[acyl-carrier-protein] reductase (NADH) (n-C18:0) | H+ + NADH + trans-octadec-2-enoyl-[acyl-carrier protein] => NAD+ + Octadecanoyl-ACP (n-C18:0ACP) | cytosol | 1.3.1.9 | g.24325.CDS.151 | -
enoyl-[acyl-carrier-protein] reductase (NADH) (n-C4:0) | But-2-enoyl-[acyl-carrier protein] + H+ + NADH => Butyryl-ACP (n-C4:0ACP) + NAD+ | cytosol | 1.3.1.9 | g.24325.CDS.151 | -
3-oxoacyl-[acyl-carrier-protein] synthase (n-C6:0) | Butyryl-ACP (n-C4:0ACP) + H+ + Malonyl-[acyl-carrier protein] => 3-Oxohexanoyl-[acyl-carrier protein] + acyl carrier protein + CO2 | cytosol | 2.3.1.41 | g.24325.CDS.1874 and unknown gene | -
3-oxoacyl-[acyl-carrier-protein] reductase (n-C6:0) | 3-Oxohexanoyl-[acyl-carrier protein] + H+ + NADPH <=> (R)-3-Hydroxyhexanoyl-[acyl-carrier protein] + NADP+ | cytosol | 1.1.1.100 | g.24325.CDS.926 or g.24325.CDS.2202 | -
4-methyl-trans-pent-2-enoyl-ACPNAD+ oxidoreductase (A-specific) | 4-methyl-trans-pent-2-enoyl-ACP + H+ + NADH => 4-methyl-pentanoyl-ACP + NAD+ | cytosol | 1.3.1.9 | g.24325.CDS.151 | -
4-methyl-pentanoyl-ACPmalonyl-[acyl-carrier-protein] C-acyltransferase (decarboxylating) | 4-methyl-pentanoyl-ACP + H+ + Malonyl-[acyl-carrier protein] => 6-methyl-3-oxo-heptanoyl-ACP + acyl carrier protein + CO2 | cytosol | 2.3.1.41 | unknown gene and g.24325.CDS.1874 | -
6-methyl-3-oxo-heptanoyl-ACPNADP+ oxidoreductase | 6-methyl-3-oxo-heptanoyl-ACP + H+ + NADPH <=> 6-methyl-3-hydroxy-heptanoyl-ACP + NADP+ | cytosol | 1.1.1.100 | g.24325.CDS.2202 or g.24325.CDS.926 | -
enoyl-[acyl-carrier-protein] reductase (NADH) (n-C6:0) | H+ + NADH + trans-Hex-2-enoyl-[acyl-carrier protein] => Hexanoyl-ACP (n-C6:0ACP) + NAD+ | cytosol | 1.3.1.9 | g.24325.CDS.151 | -
3-oxoacyl-[acyl-carrier-protein] synthase (n-C8:0) | H+ + Hexanoyl-ACP (n-C6:0ACP) + Malonyl-[acyl-carrier protein] => 3-Oxooctanoyl-[acyl-carrier protein] + acyl carrier protein + CO2 | cytosol | 2.3.1.41 | unknown gene and g.24325.CDS.1874 | -
3-oxoacyl-[acyl-carrier-protein] reductase (n-C8:0) | 3-Oxooctanoyl-[acyl-carrier protein] + H+ + NADPH <=> (R)-3-Hydroxyoctanoyl-[acyl-carrier protein] + NADP+ | cytosol | 1.1.1.100 | g.24325.CDS.2202 or g.24325.CDS.926 | -
6-methyl-trans-hept-2-enoyl-ACPNAD+ oxidoreductase (A-specific) | 6-methyl-trans-hept-2-enoyl-ACP + H+ + NADH => 6-methyl-heptanoyl-ACP + NAD+ | cytosol | 1.3.1.9 | g.24325.CDS.151 | -
6-methyl-heptanoyl-ACPmalonyl-[acyl-carrier-protein] C-acyltransferase (decarboxylating) | 6-methyl-heptanoyl-ACP + H+ + Malonyl-[acyl-carrier protein] => 8-methyl-3-oxo-nonanoyl-ACP + acyl carrier protein + CO2 | cytosol | 2.3.1.41 | unknown gene and g.24325.CDS.1874 | -
8-methyl-3-oxo-nonanoyl-ACPNADP+ oxidoreductase | 8-methyl-3-oxo-nonanoyl-ACP + H+ + NADPH <=> 8-methyl-3-hydroxy-nonanoyl-ACP + NADP+ | cytosol | 1.1.1.100 | g.24325.CDS.926 or g.24325.CDS.2202 | -
enoyl-[acyl-carrier-protein] reductase (NADH) (n-C8:0) | H+ + NADH + trans-Oct-2-enoyl-[acyl-carrier protein] => NAD+ + Octanoyl-ACP (n-C8:0ACP) | cytosol | 1.3.1.9 | g.24325.CDS.151 | -
3-oxoacyl-[acyl-carrier-protein] synthase (n-C10:0) | H+ + Malonyl-[acyl-carrier protein] + Octanoyl-ACP (n-C8:0ACP) => 3-Oxodecanoyl-[acyl-carrier protein] + acyl carrier protein + CO2 | cytosol | 2.3.1.41 | g.24325.CDS.1874 and unknown gene | -
3-oxoacyl-[acyl-carrier-protein] reductase (n-C10:0) | 3-Oxodecanoyl-[acyl-carrier protein] + H+ + NADPH <=> (R)-3-Hydroxydecanoyl-[acyl-carrier protein] + NADP+ | cytosol | 1.1.1.100 | g.24325.CDS.2202 or g.24325.CDS.926 | -
8-methyl-trans-non-2-enoyl-ACPNAD+ oxidoreductase (A-specific) | 8-methyl-trans-non-2-enoyl-ACP + H+ + NADH => 8-methyl-nonanoyl-ACP + NAD+ | cytosol | 1.3.1.9 | g.24325.CDS.151 | -
8-methyl-nonanoyl-ACPmalonyl-[acyl-carrier-protein] C-acyltransferase (decarboxylating) | 8-methyl-nonanoyl-ACP + H+ + Malonyl-[acyl-carrier protein] => 10-methyl-3-oxo-undecanoyl-ACP + acyl carrier protein + CO2 | cytosol | 2.3.1.41 | unknown gene and g.24325.CDS.1874 | -
10-methyl-3-oxo-undecanoyl-ACPNADP+ oxidoreductase | 10-methyl-3-oxo-undecanoyl-ACP + H+ + NADPH <=> 10-methyl-3-hydroxy-undecanoyl-ACP + NADP+ | cytosol | 1.1.1.100 | g.24325.CDS.2202 or g.24325.CDS.926 | -
fatty-acid--CoA ligase (tetradecanoate) | ATP + CoA + tetradecanoate (n-C14:0) <=> AMP + Diphosphate + Tetradecanoyl-CoA (n-C14:0CoA) | cytosol | - | g.24325.CDS.1173 or g.24325.CDS.2034 or g.24325.CDS.705 or g.24325.CDS.900 | -
C160 Fatty Acid Activation | ATP + CoA + Hexadecanoate (n-C16:0) => AMP + Palmitoyl-CoA (n-C16:0CoA) + Diphosphate | cytosol | 6.2.1.3 | g.24325.CDS.2034 or g.24325.CDS.1173 or g.24325.CDS.705 or g.24325.CDS.900 | -
Fatty-Acid- Coenzyme A Ligase (Hexadecenoate) | ATP + CoA + Hexadecenoate (n-C16:1) <=> AMP + Hexadecenoyl-CoA (n-C16:1CoA) + Diphosphate | cytosol | - | g.24325.CDS.900 or g.24325.CDS.705 or g.24325.CDS.1173 or g.24325.CDS.2034 | -
C180 Fatty Acid Activation | ATP + CoA + octadecanoate (n-C18:0) => AMP + Diphosphate + Stearoyl-CoA (n-C18:0CoA) | cytosol | 6.2.1.3 | g.24325.CDS.900 or g.24325.CDS.1173 or g.24325.CDS.2034 or g.24325.CDS.705 | -
C181 Fatty Acid Activation | ATP + CoA + octadecenoate (n-C18:1) => AMP + Octadecenoyl-CoA (n-C18:1CoA) + Diphosphate | cytosol | 6.2.1.3 | g.24325.CDS.705 or g.24325.CDS.1173 or g.24325.CDS.2034 or g.24325.CDS.900 | -
fatty-acid--CoA ligase (ANTEISO15) | ATP + CoA + Fatty acid (Anteiso-C15:0) <=> fa4coa,Anteiso-C15:0 CoA Anteisopentadecanoyl-CoA + AMP + Diphosphate | cytosol | 6.2.1.3 | g.24325.CDS.1173 or g.24325.CDS.2034 or g.24325.CDS.705 or g.24325.CDS.900 | -
fatty-acid--CoA ligase (ANTEISO17) | ATP + CoA + Fatty acid (Anteiso-C17:0) <=> fa12coa,Anteiso-C17:0 CoA Anteisoheptadecanoyl-CoA + AMP + Diphosphate | cytosol | 6.2.1.3 | g.24325.CDS.900 or g.24325.CDS.1173 or g.24325.CDS.2034 or g.24325.CDS.705 | -
fatty-acid--CoA ligase (ISO14) | ATP + CoA + Fatty acid (Iso-C14:0) <=> AMP + fa1coa,Iso-C14:0 CoA Isotetradecanoyl-CoA + Diphosphate | cytosol | 6.2.1.3 | g.24325.CDS.1173 or g.24325.CDS.2034 or g.24325.CDS.705 or g.24325.CDS.900 | -
fatty-acid--CoA ligase (ISO15) | ATP + CoA + Fatty acid (Iso-C15:0) <=> AMP + fa3coa,Iso-C15:0 CoA Isopentadecanoyl-CoA + Diphosphate | cytosol | 6.2.1.3 | g.24325.CDS.900 or g.24325.CDS.705 or g.24325.CDS.1173 or g.24325.CDS.2034 | -
fatty-acid--CoA ligase (ISO16) | ATP + CoA + Fatty acid (iso-C16:0) <=> AMP + fa6coa,Iso-C16:0 CoA Isohexadecanoyl-CoA + Diphosphate | cytosol | 6.2.1.3 | g.24325.CDS.1173 or g.24325.CDS.2034 or g.24325.CDS.705 or g.24325.CDS.900 | -
fatty-acid--CoA ligase (ISO17) | ATP + CoA + Fatty acid (Iso-C17:0) <=> AMP + fa11coa, Iso-C17:0 CoA Isoheptadecanoyl-CoA + Diphosphate | cytosol | 6.2.1.3 | g.24325.CDS.705 or g.24325.CDS.2034 or g.24325.CDS.1173 or g.24325.CDS.900 | -
beta-ketoacyl-ACP synthase | Acetyl-ACP + H+ + Malonyl-[acyl-carrier protein] => acyl carrier protein + Acetoacetyl-ACP + CO2 | cytosol | 2.3.1.41 | unknown gene and g.24325.CDS.1874 | -
3-oxoacyl-[acyl-carrier-protein] reductase (n-C4:0) | Acetoacetyl-ACP + H+ + NADPH <=> (3R)-3-Hydroxyacyl-[acyl-carrier protein] + NADP+ | cytosol | 1.1.1.100 | g.24325.CDS.926 or g.24325.CDS.2202 | -